AGORA2 Streptococcus infantis SK1076: Glutathione metabolism
Organism: Streptococcus infantis SK1076
8 reactions and 8 genes.

1. (5-Glutamyl)-peptide:amino-acid 5-glutamyltransferase (5GLUP5T1), EC 2.3.2.2
   L-3-Cyanoalanine + L-glutamate + proton ⇌ gamma-Glutamyl-beta-cyanoalanine + Water  (cytosol)
   Genes: HMPREF9967_RS02710
   MetaNetX MNXR74185

2. (5-Glutamyl)-peptide:amino-acid 5-glutamyltransferase (5GLUP5T2), EC 2.3.2.2
   L-3-Cyanoalanine + L-glutamate + 2 proton → gamma-Glutamyl-3-aminopropiononitrile + Carbon dioxide + Water  (cytosol)
   Genes: HMPREF9967_RS02710
   MetaNetX MNXR79647

3. Alanyl Aminopeptidase (Cys-Gly) (AMPTASECG), EC 3.4.11.1, 3.4.11.2, 3.4.11.23, 3.4.13.-, 3.4.13.18
   L-cysteinylglycine + Water → L-cysteine + Glycine  (cytosol)
   Genes: (HMPREF9967_RS06830 or WP_006150478.1) or HMPREF9967_RS02570
   Rhea 28786; KEGG R00899; MetaNetX MNXR95828

4. Gamma-Glutamylcysteine Synthetase (GLUCYS), EC 6.3.2.2
   ATP + L-cysteine + L-glutamate → ADP + gamma-L-Glutamyl-L-cysteine + proton + hydrogenphosphate  (cytosol)
   Genes: HMPREF9967_RS09840
   Rhea 13288; KEGG R00894; MetaNetX MNXR100074

5. Glutathione Synthetase (GTHS), EC 6.3.2.3
   ATP + gamma-L-Glutamyl-L-cysteine + Glycine → ADP + Reduced glutathione + proton + hydrogenphosphate  (cytosol)
   Genes: HMPREF9967_RS09840
   Rhea 13560; KEGG R00497; MetaNetX MNXR100450

6. glutathione:NADP+ oxidoreductase (CoA-acylating) (GLTNOR)
   Coenzyme A + Reduced glutathione + Nicotinamide adenine dinucleotide phosphate ⇌ CoA-glutathione + Nicotinamide adenine dinucleotide phosphate - reduced  (cytosol)
   Genes: WP_006150951.1 or HMPREF9967_RS09275

7. glutathione disulfide reductase (GTHRD), EC 1.8.1.7
   2 Reduced glutathione + Nicotinamide adenine dinucleotide phosphate ⇌ Oxidized glutathione + proton + Nicotinamide adenine dinucleotide phosphate - reduced  (cytosol)
   Genes: HMPREF9967_RS10345
   MetaNetX MNXR2826

8. Gamma-glutamyltransferase (GGTA), EC 2.3.2.2
   L-cysteinylglycine + L-glutamate → Reduced glutathione + Water  (cytosol)
   Genes: HMPREF9967_RS02710
   MetaNetX MNXR31648